Fructose and mannose metabolism in an organism or community that the file does not name
Subsystem of FNEB7-bin-3 (celawson87/reverseEcology), a genome-scale metabolic model of an organism or community that the file does not name. It holds 5 reactions and 7 genes.
The model file names no subsystems; reactions are grouped by the subsystem or pathway that their identifiers have in BiGG, VMH, KEGG or MetaCyc, so a group may be only a fragment of its pathway.

1. ATP:D-fructose-1-phosphate 6-phosphotransferase, EC 2.7.1.56
   ATP + D-fructose-1-phosphate <=> ADP + H+ + D-fructose-1,6-bisphosphate  (cytosol)
   Genes: FNEB7-bin-3_CDS_5128

2. GDP-L-fucose:NADP+ 4-oxidoreductase (3,5-epimerizing), EC 1.1.1.271
   NADP + GDP-L-fucose <=> NADPH + H+ + GDP-4-dehydro-D-rhamnose  (cytosol)
   Genes: FNEB7-bin-3_CDS_4784

3. D-Mannose 6-phosphate 1,6-phosphomutase, EC 5.4.2.8
   D-mannose-6-phosphate <=> D-Mannose1-phosphate  (cytosol)
   Genes: FNEB7-bin-3_CDS_5935 or FNEB7-bin-3_CDS_7587

4. GTP:alpha-D-mannose-1-phosphate guanylyltransferase, EC 2.7.7.13
   GTP + D-Mannose1-phosphate <=> PPi + GDP-mannose  (cytosol)
   Genes: FNEB7-bin-3_CDS_5904 or FNEB7-bin-3_CDS_5904

5. GDP mannose 4 6 hydro lyase GDP 4 dehydro 6 deoxy D mannose forming, EC 4.2.1.47
   GDP-mannose => H2O + GDP-4-dehydro-D-rhamnose  (cytosol)
   Genes: FNEB7-bin-3_CDS_5066 or FNEB7-bin-3_CDS_4251